# Ethylbenzene degradation (SMP0646328)

Organism: Arcobacter butzleri RM4018
Category: Metabolite Pathway / Metabolic
Propagated by homology from SMP0246345

## Description
Ethylbenzene degradation involves a sequence of enzymatic activities that allow bacteria to use ethylbenzene as both a carbon and energy source. Due to its hydrophobic nature, ethylbenzene can enter bacterial cells via passive diffusion across the cell membrane. Once inside, the enzyme ethylbenzene dehydrogenase activates ethylbenzene, converting it to (S)-1-phenylethanol, which is then transformed to acetophenone by (S)-1-phenylethanol dehydrogenase. Acetophenone is further converted to Benzoylacetyl-CoA, which enters the benzoate degradation route, where energy is generated and different compounds, including folate, are synthesised.